formylTHFbiosynthesisI, formylTHFbiosynthesisII, folatetransformations, glycinebiosynthesisI, purinedegradationII(anaerobic), folatepolyglutamylationI, photorespiration in an organism or community that the file does not name
Subsystem of PlantCoreMetabolism v1.3.0 (Toepfer-Lab/Metabolic_Plasticity_C4), a genome-scale metabolic model of an organism or community that the file does not name. It holds 3 reactions.

reaction | equation | compartment | EC | gene rule | PMID
GLYOHMETRANS-RXN:NIL | L-Serine + Tetrahydrofolate <=> Glycine + H2O + METHYLENE-THF | cytoplasm | 2.1.2.1 | - | -
GLYOHMETRANS-RXN:NIL | L-Serine + Tetrahydrofolate <=> METHYLENE-THF + Glycine + H2O | mitochondrion | 2.1.2.1 | - | -
GLYOHMETRANS-RXN:NIL | Tetrahydrofolate + L-Serine <=> Glycine + H2O + METHYLENE-THF | plastid | 2.1.2.1 | - | -